Fatty acid oxidation in Homo sapiens (part 3 of 3)
Subsystem of blankName (saracardoso/Metabolic_Models), a genome-scale metabolic model of Homo sapiens. It holds 455 reactions and 65 genes.

304. RE3175R
   H+ + NADPH + 3-oxo-tetracosa-12,15,18,21-all-cis-tetraenoyl-CoA <=> NADP+ + 3(S)-hydroxy-tetracosa-12,15,18,21-all-cis-tetraenoyl-CoA  (endoplasmic reticulum)
   Genes: ELOVL1
   Evidence: PMID 10970790

305. RE3176R
   3(S)-hydroxy-tetracosa-12,15,18,21-all-cis-tetraenoyl-CoA <=> H2O + trans,cis,cis,cis,cis-2,12,15,18,21-tetracosapentaenoyl-CoA  (endoplasmic reticulum)
   Genes: ELOVL1
   Evidence: PMID 10970790
   MetaNetX MNXR103827

306. RE3173R
   H+ + NADPH + trans,cis,cis,cis,cis-2,12,15,18,21-tetracosapentaenoyl-CoA <=> 12,15,18,21-tetracosatetraenoyl-CoA + NADP+  (endoplasmic reticulum)
   Genes: ELOVL1
   Evidence: PMID 10970790
   MetaNetX MNXR103824

307. RE3120R, EC 1.2.1.48
   (5Z,8Z,11Z,14Z,17Z)-eicosapentaenoyl-CoA + H+ + malonyl-CoA => CO2 + CoA + 3-oxo-docosa-7,10,13,16,19-all-cis-pentaenoyl-CoA  (endoplasmic reticulum)
   Genes: ELOVL5 or ELOVL1 or ELOVL6 or ELOVL2
   Evidence: PMID 10970790

308. RE3121R, EC 6.2.1.24
   H+ + NADPH + 3-oxo-docosa-7,10,13,16,19-all-cis-pentaenoyl-CoA <=> NADP+ + 3(S)-hydroxy-docosa-7,10,13,16,19-all-cis-pentaenoyl-CoA  (endoplasmic reticulum)
   Genes: ELOVL1
   Evidence: PMID 10970790

309. RE3122R, EC 1.2.1.48
   3(S)-hydroxy-docosa-7,10,13,16,19-all-cis-pentaenoyl-CoA <=> H2O + 2-trans-7,10,13,16,19-all-cis-docosahexaenoyl-CoA  (endoplasmic reticulum)
   Genes: ELOVL1
   Evidence: PMID 10970790

310. RE3119R, EC 1.14.11.18
   H+ + NADPH + 2-trans-7,10,13,16,19-all-cis-docosahexaenoyl-CoA <=> (7Z,10Z,13Z,16Z,19Z)-docosapentaenoyl-CoA + NADP+  (endoplasmic reticulum)
   Genes: ELOVL1
   Evidence: PMID 10970790

311. RE3147C
   (4Z,7Z,10Z,13Z,16Z,19Z)-docosahexaenoyl-CoA + 3 H+ + NADPH => (7Z,10Z,13Z,16Z)-docosatetraenoyl-CoA + NADP+  (cytosol)
   Evidence: PMID 10970790 Closed in the default model.

312. RE3148C
   (7Z,10Z,13Z,16Z)-docosatetraenoyl-CoA + malonyl-CoA => 3-oxo-tetracosa-9,12,15,18,21-all-cis-pentaenoyl-CoA + CO2 + CoA + H+  (cytosol)
   Genes: ELOVL5 or ELOVL4 or ELOVL6 or ELOVL2
   Evidence: PMID 10970790 Closed in the default model.

313. RE3147R
   (4Z,7Z,10Z,13Z,16Z,19Z)-docosahexaenoyl-CoA + 3 H+ + NADPH <=> (7Z,10Z,13Z,16Z)-docosatetraenoyl-CoA + NADP+  (endoplasmic reticulum)
   Genes: ELOVL1
   Evidence: PMID 10970790

314. RE3161R
   H+ + linoleoyl-CoA + malonyl-CoA => CO2 + CoA + 3-oxoeicosa-cis,cis-11,14-dienoyl-CoA  (endoplasmic reticulum)
   Genes: ELOVL5 or ELOVL1 or ELOVL6 or ELOVL2
   Evidence: PMID 10970790

315. RE3162R
   H+ + NADPH + 3-oxoeicosa-cis,cis-11,14-dienoyl-CoA <=> NADP+ + (3S)-hydroxy-eicosa-cis,cis-11,14-dienoyl-CoA  (endoplasmic reticulum)
   Genes: ELOVL1
   Evidence: PMID 10970790

316. RE3163R
   (3S)-hydroxy-eicosa-cis,cis-11,14-dienoyl-CoA <=> H2O + trans,cis,cis-2,11,14-eicosatrienoyl-CoA  (endoplasmic reticulum)
   Genes: ELOVL1
   Evidence: PMID 10970790

317. RE3164R
   H+ + NADPH + trans,cis,cis-2,11,14-eicosatrienoyl-CoA <=> (11Z,14Z)-eicosadienoyl-CoA + NADP+  (endoplasmic reticulum)
   Genes: ELOVL1
   Evidence: PMID 10970790

318. RE3165R
   dihomo-gamma-linolenoyl-CoA + H+ + malonyl-CoA => CO2 + CoA + 3-oxo-docosa-cis,cis,cis-10,13,16-trienoyl-CoA  (endoplasmic reticulum)
   Genes: ELOVL5 or ELOVL1 or ELOVL6 or ELOVL2
   Evidence: PMID 10970790

319. RE3166R, EC 6.2.1.3
   H+ + NADPH + 3-oxo-docosa-cis,cis,cis-10,13,16-trienoyl-CoA <=> NADP+ + 3(S)-hydroxy-10,13,16-all-cis-docosatrienoyl-CoA  (endoplasmic reticulum)
   Genes: ELOVL1
   Evidence: PMID 10970790

320. RE3167R, EC 1.3.1.70
   3(S)-hydroxy-10,13,16-all-cis-docosatrienoyl-CoA <=> H2O + trans,cis,cis,cis-2,10,13,16-docosatetraenoyl-CoA  (endoplasmic reticulum)
   Genes: ELOVL1
   Evidence: PMID 10970790

321. RE3168R, EC 2.3.1.16
   H+ + NADPH + trans,cis,cis,cis-2,10,13,16-docosatetraenoyl-CoA <=> 10,13,16-docosatrienoyl-CoA + NADP+  (endoplasmic reticulum)
   Genes: ELOVL1
   Evidence: PMID 10970790

322. Transport of 2-Methylcrotonoyl Coenzyme A into Cytosol
   tiglyl-CoA [mitochondria] <=> tiglyl-CoA [cytosol]
   Genes: DBI
   Evidence: PMID 20511713, 11859412, 16908521, 8001684
   MetaNetX MNXR94807

323. Transport of (R)-3-Hydroxybutanoyl Coenzyme A into Cytosol
   (R)-3-hydroxybutanoyl-CoA [mitochondria] <=> (R)-3-hydroxybutanoyl-CoA [cytosol]
   Genes: DBI
   Evidence: PMID 20511713, 11859412, 16908521, 8001684
   MetaNetX MNXR94892

324. Transport of Decenoyl Carnitine into Extra Cellular Space
   Decenoyl Carnitine [cytosol] => Decenoyl Carnitine [extracellular]
   Evidence: PMID 19720082 Closed in the default model.

325. Transport of Butyryl Carnitine into the Extra Cellular Space, EC 1.1.1.62
   O-butanoylcarnitine [cytosol] => O-butanoylcarnitine [extracellular]
   Evidence: PMID 19720082
   MetaNetX MNXR96415 Closed in the default model.

326. Transport of Octenoyl Carnitine into the Extra Cellular Space
   Octenoyl Carnitine [cytosol] => Octenoyl Carnitine [extracellular]
   Evidence: PMID 12828998 Closed in the default model.

327. Transport of Octanoyl Carnitine into the Extra Cellular Space
   L-octanoylcarnitine [cytosol] => L-octanoylcarnitine [extracellular]
   Evidence: PMID 19720082
   MetaNetX MNXR96429 Closed in the default model.

328. Transport of Decanoate (N-C10:0) into the E.R. by Diffusion
   decanoic acid [cytosol] <=> decanoic acid [endoplasmic reticulum]
   Evidence: PMID 20086080, 16829065, 19801636, 10446294
   MetaNetX MNXR97181

329. Fatty Acid Omega Oxidation (Mc10->W-Ohmc10), Endoplasmatic Reticulum
   H+ + NADPH + O2 + decanoic acid => H2O + NADP+ + W-Hydroxydecanoicacid  (endoplasmic reticulum)
   Genes: CYP4F2 and CYP4F3
   MetaNetX MNXR99380

330. Transport of W-Hydroxydecanoic Acid by Diffusion
   W-Hydroxydecanoicacid [endoplasmic reticulum] <=> W-Hydroxydecanoicacid [cytosol]
   Evidence: PMID 10331655, 11478366
   MetaNetX MNXR102185

331. Fatty Acid Omega Oxidation (W-Ohmc10->Dc10)
   H2O + 2 NAD+ + W-Hydroxydecanoicacid => 3 H+ + 2 NADH + Sebacicacid  (cytosol)
   Genes: ALDH3A2 and ADH5
   MetaNetX MNXR99381

332. Activation of Sebacic Acidd
   ATP + CoA + Sebacicacid => AMP + PPi + Sebacoyl Coenzyme A  (cytosol)
   Evidence: PMID 16103133
   MetaNetX MNXR104305 Closed in the default model.

333. Transport of Sebacic Acid into Cytosol (Diffusion)
   Sebacicacid [peroxisome] <=> Sebacicacid [cytosol]
   Evidence: PMID 20086080, 16829065, 19801636, 10446294
   MetaNetX MNXR104306

334. Transport of Dodecenoyl Carnitine into Extra Cellular Space
   Dodecenoyl Carnitine [cytosol] => Dodecenoyl Carnitine [extracellular]
   Evidence: PMID 20026021 Closed in the default model.

335. Transport of Decadienoyl Carnitine into the Extra Cellular Space
   Decadienoyl Carnitine [cytosol] => Decadienoyl Carnitine [extracellular]
   Evidence: PMID 21215187 Closed in the default model.

336. Absorption Or Uptake of 13-Docosenoic Acid into Cells
   ATP [cytosol] + cis-erucic acid [extracellular] + CoA [cytosol] => AMP [cytosol] + PPi [cytosol] + 13-Docosenoyl Coenzyme A [cytosol]
   Genes: SLC27A5 or SLC27A6 or SLC27A1 or SLC27A2 or SLC27A3 or SLC27A4
   Evidence: PMID 16868315, 17901542, 16357361, 17495600 Closed in the default model.

337. Transport of Docosanoic Acid by Diffusion
   behenic acid [cytosol] <=> behenic acid [endoplasmic reticulum]
   Evidence: PMID 10331655, 11478365

338. Fatty Acid Omega Oxidation by Hydroxylases (C22->C22Dc), Endoplasmatic Reticulum
   behenic acid + 2 H+ + 3 NADPH + 3 O2 => 4 H2O + 3 NADP+ + Docosanedioicacid  (endoplasmic reticulum)
   Genes: CYP4F2 and CYP4F3
   Evidence: PMID 15716582, 19783438 Closed in the default model.

339. Transport of Docosanedioic Acid by Diffusion
   Docosanedioicacid [endoplasmic reticulum] => Docosanedioicacid [cytosol]
   Evidence: PMID 10331655, 11478366 Closed in the default model.

340. Excretion of Docosanedioic Acid
   Docosanedioicacid [cytosol] <=> Docosanedioicacid [extracellular]
   Evidence: PMID 15716582

341. Fatty Acid Omega Oxidation (C22->W-Ohc22), Endoplasmatic Reticulum
   behenic acid + NADPH + O2 => H2O + NADP+ + W-Hydroxydocosanoicacid  (endoplasmic reticulum)
   Genes: CYP4F2 and CYP4F3
   Evidence: PMID 15716582, 19783438

342. Transport of W-Hydroxydocosanoic Acid by Diffusion
   W-Hydroxydocosanoicacid [endoplasmic reticulum] <=> W-Hydroxydocosanoicacid [cytosol]
   Evidence: PMID 10331655, 11478366

343. Fatty Acid Omega Oxidation (W-Ohc22->C22Dc)
   H2O + 2 NAD+ + W-Hydroxydocosanoicacid => 2 H+ + 2 NADH + Docosanedioicacid  (cytosol)
   Genes: ALDH3A2 and ADH5
   Evidence: PMID 15716582

344. Fatty Acid Beta Oxidation (C10:1->C8:0), Peroxisomal
   (2E)-decenoyl-CoA + CoA + H2O + NAD+ => acetyl-CoA + H+ + NADH + octanoyl-CoA  (peroxisome)
   Genes: ACAA1 and EHHADH and HSD17B4
   Evidence: PMID 20558530

345. Fatty Acid Beta Xoidation (C12:1->C10), Peroxisomal
   (2E)-dodecenoyl-CoA + CoA + H2O + NAD+ => acetyl-CoA + decanoyl-CoA + H+ + NADH  (peroxisome)
   Genes: ACAA1 and EHHADH and HSD17B4
   Evidence: PMID 10709653, 11296696, 11330072, 16766224

346. Fatty Acid Alpha Oxidation (2-Hydroxyphytanoyl Coenzyme A) (NADP), Peroxisomal
   2-hydroxyphytanoyl-CoA + H2O + NADP+ => formyl-CoA + 2 H+ + NADPH + pristanic acid  (peroxisome)
   Genes: ALDH3A2 and HACL1
   Evidence: PMID 11356164, 8144536
   MetaNetX MNXR99292

347. Fatty Acid Alpha Oxidation (2-Hydroxyphytanoyl Coenzyme A) (NAD), Peroxisomal
   2-hydroxyphytanoyl-CoA + H2O + NAD+ => formyl-CoA + 2 H+ + NADH + pristanic acid  (peroxisome)
   Genes: ALDH3A2 and HACL1
   Evidence: PMID 11591435
   MetaNetX MNXR99293

348. Fatty Acid Omega Oxidation (C16->W-Ohc16), Endoplasmatic Reticulum
   H+ + NADPH + O2 + palmitate => H2O + NADP+ + 16-hydroxyhexadecanoic acid  (endoplasmic reticulum)
   Genes: CYP4F2 and CYP4F3
   Evidence: PMID 4703570, 9827430, 15060085 Closed in the default model.

349. Transport of W-Hydroxypalmitic Acid by Diffusion
   16-hydroxyhexadecanoic acid [endoplasmic reticulum] => 16-hydroxyhexadecanoic acid [cytosol]
   Evidence: PMID 10331655, 11478366 Closed in the default model.

350. Fatty Acid Omega Oxidation (W-Ohc16->C16Dc)
   16-hydroxyhexadecanoic acid + H2O + 2 NAD+ => 3 H+ + 2 NADH + Hexadecanediocacid  (cytosol)
   Genes: ALDH3A2 and ADH5
   Evidence: PMID 15060085, 4062873

351. Transport of Hexadecanedioc Acid by Diffusion
   Hexadecanediocacid [cytosol] <=> Hexadecanediocacid [endoplasmic reticulum]
   Evidence: PMID 10331655, 11478366

352. Fatty Acid Activation (C16Dc), Endoplasmatic Reticulum
   ATP + CoA + Hexadecanediocacid => AMP + PPi + Hexadecanedioyl Coenzyme A  (endoplasmic reticulum)
   Genes: ACSL5
   Evidence: PMID 15060085, 4062873

353. Transport of Hexadecanedioyl Coa
   Hexadecanedioyl Coenzyme A [endoplasmic reticulum] <=> Hexadecanedioyl Coenzyme A [cytosol]
   Genes: DBI
   Evidence: PMID 20511713, 11859412, 16908521, 8001684

354. Transport of Hexadecanedioyl Coa
   Hexadecanedioyl Coenzyme A [endoplasmic reticulum] => Hexadecanedioyl Coenzyme A [peroxisome]
   Genes: DBI
   Evidence: PMID 20511713, 11859412, 16908521, 8001684

355. Fatty Acid Beta Oxidation (C16Dc->C14Dc), Peroxisomal
   CoA + H2O + NAD+ + O2 + Hexadecanedioyl Coenzyme A => acetyl-CoA + H+ + H2O2 + NADH + Tetradecanedioyl Coenzyme A  (peroxisome)
   Genes: ACAA1 and EHHADH and HSD17B4 and ACOX1
   Evidence: PMID 15060085, 9827430

356. Fatty Acid Beta Oxidation (C14Dc->C12Dc), Peroxisomal
   CoA + H2O + NAD+ + O2 + Tetradecanedioyl Coenzyme A => acetyl-CoA + H+ + H2O2 + NADH + Dodecanedioyl Coenzyme A  (peroxisome)
   Genes: ACAA1 and EHHADH and HSD17B4 and ACOX1
   Evidence: PMID 15060085, 9827430, 12651823

357. Thioesterification of Dodecanedioyl Coenzyme A for Release into Cytosol
   H2O + Dodecanedioyl Coenzyme A => CoA + H+ + Dodecanedioic Acid  (peroxisome)
   Genes: ACOT8
   Evidence: PMID 15007068, 18538142, 16141203

358. Transport of Dodecanedioic Acid by Diffusion
   Dodecanedioic Acid [peroxisome] <=> Dodecanedioic Acid [cytosol]
   Evidence: PMID 20086080, 16829065, 19801636, 10446294

359. Activation of Dodecanedioic Acid
   ATP + CoA + Dodecanedioic Acid => AMP + PPi + Dodecanedioyl Coenzyme A  (cytosol)
   Evidence: PMID 16103133 Closed in the default model.

360. Fatty Acid Beta Oxidation (C12Dc->C10Dc), Peroxisomal
   CoA + H2O + NAD+ + O2 + Dodecanedioyl Coenzyme A => acetyl-CoA + H+ + H2O2 + NADH + Sebacoyl Coenzyme A  (peroxisome)
   Genes: ACAA1 and EHHADH and HSD17B4 and ACOX1
   Evidence: PMID 15060085, 9827430, 20543534

361. Fatty Acid Beta Oxidation (C10Dc->C8Dc)
   CoA + H2O + NAD+ + O2 + Sebacoyl Coenzyme A => acetyl-CoA + H+ + H2O2 + NADH + Suberyl Coenzyme A  (peroxisome)
   Genes: ACAA1 and EHHADH and HSD17B4 and ACOX1
   Evidence: PMID 15060085, 9827430

362. Fatty Acid Beta Oxidation (C8Dc->C6Dc), Peroxisomal
   CoA + H2O + NAD+ + O2 + Suberyl Coenzyme A => acetyl-CoA + H+ + H2O2 + NADH + Adipoyl Coenzyme A  (peroxisome)
   Genes: ACAA1 and EHHADH and HSD17B4 and ACOX1
   Evidence: PMID 15060085, 9827430

363. Production of Adipoyl Carnitine
   L-carnitine + Adipoyl Coenzyme A <=> CoA + Adipoyl Carnitine  (peroxisome)
   Genes: CROT
   Evidence: PMID 15060085, 18264800, 20560540
   MetaNetX MNXR95475

364. Thioesterification of Adipoyl Coenzyme A for Release into Cytosol
   H2O + Adipoyl Coenzyme A => CoA + H+ + Adipic Acid  (peroxisome)
   Genes: ACOT8
   Evidence: PMID 15007068, 18538142, 16141203
   MetaNetX MNXR95476

365. Transport into Cytosol (Diffusion)
   Adipic Acid [peroxisome] <=> Adipic Acid [cytosol]
   Evidence: PMID 20086080, 16829065, 19801636, 10446294
   MetaNetX MNXR95474

366. Activation of Adipic Acid for Formation of Adipoyl Carnitine
   ATP + CoA + Adipic Acid => AMP + PPi + Adipoyl Coenzyme A  (cytosol)
   Evidence: PMID 16103133
   MetaNetX MNXR95473 Closed in the default model.

367. Fatty Acid Beta Oxidation (C6Dc->C4Dc), Peroxisomal
   CoA + H2O + NAD+ + O2 + Adipoyl Coenzyme A => acetyl-CoA + H+ + H2O2 + NADH + succinyl-CoA  (peroxisome)
   Genes: ACAA1 and EHHADH and HSD17B4 and ACOX1
   Evidence: PMID 15060085, 9827430

368. Production of Succinyl Carnitine
   L-carnitine + succinyl-CoA <=> CoA + Succinyl Carnitine  (peroxisome)
   Genes: CROT
   Evidence: PMID 15060085, 18264800, 20560540
   MetaNetX MNXR104616

369. Thioesterification of Succinyl Coenzyme A for Release into Cytosol
   H2O + succinyl-CoA => CoA + H+ + succinate  (peroxisome)
   Genes: ACOT8 or ACOT4
   Evidence: PMID 15007068, 18538142, 16141203
   Rhea 11517, 11516; MetaNetX MNXR104617

370. Formation of 3-Hydroxy-Adipoyl Coa, EC 1.3.3.6, 4.2.1.17
   H2O + O2 + Adipoyl Coenzyme A => H2O2 + 3-Hydroxy-Adipoyl Coenzyme A  (peroxisome)
   Genes: (EHHADH and ACOX1) or (ECH1 and ACOX1)
   Evidence: PMID 2739576 Closed in the default model.

371. Formation of 3-Hydroxy-Adipate
   H2O + 3-Hydroxy-Adipoyl Coenzyme A => CoA + H+ + 3-Hydroxy-Adipate  (peroxisome)
   Evidence: PMID 2739576 Closed in the default model.

372. Thioesterification of Suberyl Coenzyme A for Release into Cytosol
   H2O + Suberyl Coenzyme A => CoA + H+ + Suberic Acid  (peroxisome)
   Genes: ACOT8
   Evidence: PMID 15007068, 18538142, 16141203
   MetaNetX MNXR104277

373. Transport of Suberic Acid into Cytosol (Diffusion)
   Suberic Acid [peroxisome] <=> Suberic Acid [cytosol]
   Evidence: PMID 20086080, 16829065, 19801636, 10446294
   MetaNetX MNXR104609

374. Activation of Suberic Acid for Formation of Suberyl Carnitine
   ATP + CoA + Suberic Acid => AMP + PPi + Suberyl Coenzyme A  (cytosol)
   Evidence: PMID 16103133
   MetaNetX MNXR104610 Closed in the default model.

375. Production of Suberyl Carnitine
   L-carnitine + Suberyl Coenzyme A <=> CoA + Suberyl Carnitine  (peroxisome)
   Genes: CROT
   Evidence: PMID 15060085, 18264800, 20560540
   MetaNetX MNXR96430

376. Formation of 3-Hydoxy-Suberyl Coa, EC 1.3.3.6, 4.2.1.17
   H2O + O2 + Suberyl Coenzyme A => H2O2 + 3-Hydoxy-Suberyl Coenzyme A  (peroxisome)
   Genes: (EHHADH and ACOX1) or (ECH1 and ACOX1) Closed in the default model.

377. Formation of 3-Hydoxy-Suberic Acid
   H2O + 3-Hydoxy-Suberyl Coenzyme A => CoA + H+ + 3-Hydoxy-Suberic Acid  (peroxisome) Closed in the default model.

378. Production of Sebacoyl Carnitine
   L-carnitine + Sebacoyl Coenzyme A <=> CoA + Sebacoyl Carnitine  (peroxisome)
   Genes: CROT
   Evidence: PMID 15060085, 18264800, 20560540
   MetaNetX MNXR96375

379. Thioesterification of Sebacoylcoa for Release into Cytosol
   H2O + Sebacoyl Coenzyme A => CoA + H+ + Sebacicacid  (peroxisome)
   Genes: ACOT8
   Evidence: PMID 15007068, 18538142, 16141203
   MetaNetX MNXR104307

380. Formation of 3-Hydroxy-Sebacoyl Coa, EC 1.3.3.6, 4.2.1.17
   H2O + O2 + Sebacoyl Coenzyme A => H2O2 + 3-Hydroxy-Sebacoyl Coenzyme A  (peroxisome)
   Genes: (EHHADH and ACOX1) or (ECH1 and ACOX1)
   Evidence: PMID 8295400, 14708889, 1444166 Closed in the default model.

381. Formation of 3-Hydroxy-Sebacic Acid
   H2O + 3-Hydroxy-Sebacoyl Coenzyme A => CoA + H+ + 3-Hydroxy-Sebacic Acid  (peroxisome)
   Evidence: PMID 8295400, 14708889, 1444166 Closed in the default model.

382. Production of Dodecanedioyl Carnitine
   L-carnitine + Dodecanedioyl Coenzyme A <=> CoA + Dodecanedioyl Carnitine  (peroxisome)
   Genes: CROT
   Evidence: PMID 15060085, 18264800, 20560540

383. Fatty Acid Beta Oxidation (C17->C15), Mitochondrial
   CoA + FAD + H2O + heptadecanoyl-CoA + NAD+ => acetyl-CoA + FADH2 + H+ + NADH + pentadecanoyl-CoA  (mitochondria)
   Genes: ACADVL and HADHA and HADHB
   Evidence: PMID 18391478
   MetaNetX MNXR99311

384. Beta Oxidation of Long Chain Fatty Acid (Odd Chain), EC 1.3.99.3
   6 CoA + 6 FAD + 6 H2O + 6 NAD+ + pentadecanoyl-CoA => 6 acetyl-CoA + 6 FADH2 + 6 H+ + 6 NADH + propanoyl-CoA  (mitochondria)
   Genes: ACADM or ACADS
   Evidence: PMID 2565344
   MetaNetX MNXR99291

385. Fatty Acid Beta Oxidation (C15->C13), Mitochondrial
   CoA + FAD + H2O + NAD+ + pentadecanoyl-CoA => acetyl-CoA + FADH2 + H+ + NADH + Tridecanoyl Coenzyme A  (mitochondria)
   Genes: ACADVL and HADHA and HADHB
   Evidence: PMID 18391478

386. Fatty Acid Beta Oxidation (C13->C11), Mitochondrial
   CoA + FAD + H2O + NAD+ + Tridecanoyl Coenzyme A => acetyl-CoA + FADH2 + H+ + NADH + Undecanoyl Coenzyme A  (mitochondria)
   Genes: ACADVL and HADHA and HADHB
   Evidence: PMID 18391478

387. Fatty Acid Beta Oxidation (C11->C9), Mitochondrial
   CoA + FAD + H2O + NAD+ + Undecanoyl Coenzyme A => acetyl-CoA + FADH2 + H+ + NADH + Nonanoyl Coenzyme A  (mitochondria)
   Genes: ACADM and ECHS1 and HADH and ACAA2
   Evidence: PMID 18391478

388. Fatty Acid Beta Oxidation (C9->C7), Mitochondrial
   CoA + FAD + H2O + NAD+ + Nonanoyl Coenzyme A => acetyl-CoA + FADH2 + H+ + NADH + Heptanoyl Coenzyme A  (mitochondria)
   Genes: ACADM and ECHS1 and HADH and ACAA2
   Evidence: PMID 18391478

389. Fatty Acid Beta Oxidation (C7->C5), Mitochondrial
   CoA + FAD + H2O + NAD+ + Heptanoyl Coenzyme A => acetyl-CoA + FADH2 + H+ + NADH + Pentanoyl Coenzyme A  (mitochondria)
   Genes: ACADM and ECHS1 and HADH and ACAA2
   Evidence: PMID 18391478

390. Fatty Acid Beta Oxidation (C5->C3), Mitochondrial
   CoA + FAD + H2O + NAD+ + Pentanoyl Coenzyme A => acetyl-CoA + FADH2 + H+ + NADH + propanoyl-CoA  (mitochondria)
   Genes: ACADS and ECHS1 and HADH and ACAA2
   Evidence: PMID 10200137

391. Fatty Acid Beta Oxidation (C18:2->C16:2), Mitochondrial
   CoA + FAD + H2O + linoleoyl-CoA + NAD+ => acetyl-CoA + FADH2 + H+ + NADH + 7,10-Hexadecadienoyl Coenzyme A  (mitochondria)
   Genes: ACADVL and HADHA and HADHB

392. Fatty Acid Beta Oxidation (C16:2->C14:2), Mitochondrial
   CoA + FAD + H2O + NAD+ + 7,10-Hexadecadienoyl Coenzyme A => acetyl-CoA + FADH2 + H+ + NADH + 5,8-Tetradecadienoyl Coenzyme A  (mitochondria)
   Genes: ACADVL and HADHA and HADHB
   Evidence: PMID 20195903, 20490924, 17143551

393. Fatty Acid Beta Oxidation (C18:2->C18:2Oh), Mitochondrial
   FAD + H2O + linoleoyl-CoA => FADH2 + 3-Hydroxyoctadecadienoyl Coenzyme A  (mitochondria)
   Genes: ACADVL and HADHA
   Evidence: PMID 9510849

394. Transport of 3-Hydroxyoctadecadienoyl Coenzyme A from Mitochondria into Cytosol
   3-Hydroxyoctadecadienoyl Coenzyme A [mitochondria] <=> 3-Hydroxyoctadecadienoyl Coenzyme A [cytosol]
   Genes: DBI
   Evidence: PMID 20511713, 11859412, 16908521, 8001684

395. Fatty Acid Beta Oxidation (C22:5->C22:6), Mitochondrial
   (4Z,7Z,10Z,13Z,16Z)-docosapentaenoyl-CoA + FAD => FADH2 + 2,4,7,10,13,16-Docosahexenoyl Coenzyme A  (mitochondria)
   Genes: ACADVL
   Evidence: PMID 17374501

396. Fatty Acid Beta Oxidation (C22:6->C22:5), Mitochondrial
   H+ + NADPH + 2,4,7,10,13,16-Docosahexenoyl Coenzyme A => NADP+ + 3,7,10,13,16-Docosapentenoyl Coenzyme A  (mitochondria)
   Genes: DECR1
   Evidence: PMID 7818482

397. Isomerization (C22:5), Mitochondrial
   3,7,10,13,16-Docosapentenoyl Coenzyme A => 2,7,10,13,16-Docosapentenoyl Coenzyme A  (mitochondria)
   Genes: ECI1
   Evidence: PMID 15351645

398. Fatty Acid Beta Oxidation (C22:5->C20:4), Mitochondrial
   CoA + H2O + NAD+ + 2,7,10,13,16-Docosapentenoyl Coenzyme A => acetyl-CoA + H+ + NADH + 5,8,11,14-Eicosatetraenoyl Coenzyme A  (mitochondria)
   Genes: HADHA and HADHB
   Evidence: PMID 20195903, 20490924, 17143551

399. Fatty Acid Beta Oxidation (C20:4->C18:4), Mitochondrial
   CoA + FAD + H2O + NAD+ + 5,8,11,14-Eicosatetraenoyl Coenzyme A => acetyl-CoA + FADH2 + H+ + NADH + 3,6,9,12-Octadecatetraenoyl Coenzyme A  (mitochondria)
   Genes: ACADVL and HADHA and HADHB
   Evidence: PMID 20195903, 20490924, 17143551

400. Isomerization of (C18:4), Mitochondrial
   3,6,9,12-Octadecatetraenoyl Coenzyme A => 2,6,9,12-Octadecatetraenoyl Coenzyme A  (mitochondria)
   Genes: ECI1
   Evidence: PMID 15351645

401. Fatty Acid Beta Oxidation (C18:4->C16:3), Mitochondrial
   CoA + H2O + NAD+ + 2,6,9,12-Octadecatetraenoyl Coenzyme A => acetyl-CoA + H+ + NADH + 4,7,10-Hexadecatrienoyl Coenzyme A  (mitochondria)
   Genes: HADHA and HADHB
   Evidence: PMID 20195903, 20490924, 17143551

402. Fatty Acid Beta Oxidation (C22:6->C22:7), Mitochondrial
   (4Z,7Z,10Z,13Z,16Z,19Z)-docosahexaenoyl-CoA + FAD => FADH2 + 2,4,7,10,13,16,19-Docosaheptenoyl Coenzyme A  (mitochondria)
   Genes: ACADVL
   Evidence: PMID 17374501

403. Fatty Acid Beta Oxidation (C22:7->C22:6), Mitochondrial
   H+ + NADPH + 2,4,7,10,13,16,19-Docosaheptenoyl Coenzyme A => NADP+ + 3,7,10,13,16,19-Docosahexenoyl Coenzyme A  (mitochondria)
   Genes: DECR1
   Evidence: PMID 7818482

404. Isomerization (C22:6), Mitochondrial
   3,7,10,13,16,19-Docosahexenoyl Coenzyme A => 2,7,10,13,16,19-Docosahexenoyl Coenzyme A  (mitochondria)
   Genes: ECI1
   Evidence: PMID 15351645

405. Fatty Acid Beta Oxidation (C22:6->C20:5), Mitochondrial
   CoA + H2O + NAD+ + 2,7,10,13,16,19-Docosahexenoyl Coenzyme A => acetyl-CoA + H+ + NADH + 5,8,11,14,17-Eicosapentenoyl Coenzyme A  (mitochondria)
   Genes: ACADVL and HADHA and HADHB
   Evidence: PMID 20195903, 20490924, 17143551

406. Fatty Acid Beta Oxidation (C20:5->C18:5), Mitochondrial
   CoA + FAD + H2O + NAD+ + 5,8,11,14,17-Eicosapentenoyl Coenzyme A => acetyl-CoA + FADH2 + H+ + NADH + 3,6,9,12,15-Octadecapentenoyl Coenzyme A  (mitochondria)
   Genes: ACADVL and HADHA and HADHB
   Evidence: PMID 20195903, 20490924, 17143551

407. Isomerization (C18:5), Mitochondrial
   3,6,9,12,15-Octadecapentenoyl Coenzyme A => 2,6,9,12,15-Octadecapentenoyl Coenzyme A  (mitochondria)
   Genes: ECI1
   Evidence: PMID 15351645

408. Fatty Acid Beta Oxidation (C18:5->C16:4), Mitochondrial
   CoA + H2O + NAD+ + 2,6,9,12,15-Octadecapentenoyl Coenzyme A => acetyl-CoA + H+ + NADH + 4,7,10,13-Hexadecatetraenoyl Coenzyme A  (mitochondria)
   Genes: ACADVL and HADHA and HADHB
   Evidence: PMID 20195903, 20490924, 17143551

409. Hydrolysis of 5, 8, 11, 14, 17-Eicosapentenoylcoa to 5, 8, 11, 14, 17-Eicosapentenoic Acid, EC 3.1.2.2
   H2O + 5,8,11,14,17-Eicosapentenoyl Coenzyme A => CoA + H+ + 5,8,11,14,17-Eicosapentenoic Acid  (mitochondria)
   Genes: ACOT7 or ACOT8 or ACOT13 or ACOT2
   Evidence: PMID 11755680 Closed in the default model.

410. Fatty Acid Beta Oxidation (C24:1->C22:1), Peroxisomal
   (15Z)-tetracosenoyl-CoA + CoA + H2O + NAD+ + O2 => acetyl-CoA + H+ + H2O2 + NADH + 13-Docosenoyl Coenzyme A  (peroxisome)
   Genes: ACAA1 and EHHADH and HSD17B4 and ACOX1
   Evidence: PMID 20626744

411. Fatty Acid Beta Oxidation (C22:1->C20:1), Peroxisomal
   CoA + H2O + NAD+ + O2 + 13-Docosenoyl Coenzyme A => acetyl-CoA + H+ + H2O2 + NADH + 11-Eicosenoyl Coenzyme A  (peroxisome)
   Genes: ACAA1 and EHHADH and HSD17B4 and ACOX1
   Evidence: PMID 20626744

412. Fatty Acid Beta Xoidation (C20:1->C18:1), Peroxisomal
   CoA + H2O + NAD+ + O2 + 11-Eicosenoyl Coenzyme A => acetyl-CoA + H+ + H2O2 + NADH + 9-Octadecenoyl Coenzyme A  (peroxisome)
   Genes: ACAA1 and EHHADH and HSD17B4 and ACOX1
   Evidence: PMID 20626744, 3821403

413. Fatty Acid Beta Xoidation (C18:1->C16:1), Peroxisomal
   CoA + H2O + NAD+ + O2 + 9-Octadecenoyl Coenzyme A => acetyl-CoA + H+ + H2O2 + NADH + 7-Hexadecenoyl Coenzyme A  (peroxisome)
   Genes: ACAA1 and EHHADH and HSD17B4 and ACOX1
   Evidence: PMID 10709653, 11296696, 11330072, 16766224, 3821403

414. Fatty Acid Beta Xoidation (C16:1->C14:1), Peroxisomal
   CoA + H2O + NAD+ + O2 + 7-Hexadecenoyl Coenzyme A => acetyl-CoA + H+ + H2O2 + NADH + 5-Tetradecenoyl Coenzyme A  (peroxisome)
   Genes: ACAA1 and EHHADH and HSD17B4 and ACOX1
   Evidence: PMID 10709653, 11296696, 11330072, 16766224

415. Fatty Acid Beta Xoidation (C14:1->C12:1), Peroxisomal
   CoA + H2O + NAD+ + O2 + 5-Tetradecenoyl Coenzyme A => (3Z)-dodecenoyl-CoA + acetyl-CoA + H+ + H2O2 + NADH  (peroxisome)
   Genes: ACAA1 and EHHADH and HSD17B4 and ACOX1
   Evidence: PMID 10709653, 11296696, 11330072, 16766224

416. Fatty Acid Beta Oxidation (C5->C5Oh), Mitochondrial
   3-methylcrotonyl-CoA + H2O => 3-Hydroxyisovaleryl Coenzyme A  (mitochondria)
   Evidence: PMID 8582058

417. Transport of 3-Hydroxyisovalerylcoa from Mitochondria into the Cytosol
   3-Hydroxyisovaleryl Coenzyme A [mitochondria] <=> 3-Hydroxyisovaleryl Coenzyme A [cytosol]
   Genes: DBI
   Evidence: PMID 20511713, 11859412, 16908521, 8001684

418. Fatty Acid Beta Oxidation Trans (C18:2->C16:2), Mitochondrial
   (6Z,9Z)-octadecadienoyl-CoA + CoA + FAD + H2O + NAD+ => acetyl-CoA + FADH2 + H+ + NADH + Trans7,10-Hexadecadienoyl Coenzyme A  (mitochondria)
   Genes: ACADVL and HADHA and HADHB
   Evidence: PMID 20195903, 20490924, 17143551

419. Fatty Acid Beta Oxidation (C16:2->C16:2Oh), Mitochondrial
   FAD + H2O + Trans7,10-Hexadecadienoyl Coenzyme A => FADH2 + 3-Hydroxy Trans7,10-Hexadecadienoyl Coenzyme A  (mitochondria)
   Genes: ACADVL and HADHA
   Evidence: PMID 21281499

420. Transport of 3-Hydroxy Trans7, 10-Hexadecadienoylcoa from Mitochondria into Cytosol
   3-Hydroxy Trans7,10-Hexadecadienoyl Coenzyme A [mitochondria] <=> 3-Hydroxy Trans7,10-Hexadecadienoyl Coenzyme A [cytosol]
   Genes: DBI
   Evidence: PMID 20511713, 11859412, 16908521, 8001684

421. Fatty Acid Beta Oxidation Trans (C16:2->C14:2), Mitochondrial
   CoA + FAD + H2O + NAD+ + Trans7,10-Hexadecadienoyl Coenzyme A => acetyl-CoA + FADH2 + H+ + NADH + Trans5,8Tetradecadienoyl Coenzyme A  (mitochondria)
   Genes: ACADVL and HADHA and HADHB
   Evidence: PMID 20195903, 20490924, 17143551

422. Fatty Acid Beta Oxidation (C14:2->C14:2Oh), Mitochondrial
   FAD + H2O + Trans5,8Tetradecadienoyl Coenzyme A => FADH2 + 3-Hydroxy Trans5,8Tetradecadienoyl Coenzyme A  (mitochondria)
   Genes: ACADVL and HADHA
   Evidence: PMID 21281499

423. Transport of 3-Hydroxytetradeca Dienoyl Coenzyme A from Mitochondria into Cytosol
   3-Hydroxy Trans5,8Tetradecadienoyl Coenzyme A [mitochondria] <=> 3-Hydroxy Trans5,8Tetradecadienoyl Coenzyme A [cytosol]
   Genes: DBI
   Evidence: PMID 20511713, 11859412, 16908521, 8001684

424. Fatty Acid Beta Oxidation Trans (C14:2->C12:2), Mitochondrial
   CoA + FAD + H2O + NAD+ + Trans5,8Tetradecadienoyl Coenzyme A => acetyl-CoA + FADH2 + H+ + NADH + Trans3,6Dodecadienoyl Coenzyme A  (mitochondria)
   Genes: ACADVL and HADHA and HADHB
   Evidence: PMID 20195903, 20490924, 17143551

425. Isomerization Trans (C12:2), Mitochondrial
   Trans3,6Dodecadienoyl Coenzyme A => Trans2,6Dodecadienoyl Coenzyme A  (mitochondria)
   Genes: ECI1
   Evidence: PMID 15351645

426. Fatty Acid Beta Oxidation Trans (C12:2->C10:1), Mitochondrial
   CoA + H2O + NAD+ + Trans2,6Dodecadienoyl Coenzyme A => acetyl-CoA + H+ + NADH + Trans4Decenoyl Coenzyme A  (mitochondria)
   Genes: ECHS1 and HADH and ACAA2
   Evidence: PMID 20195903, 20490924, 17143551

427. Fatty Acid Beta Oxidation Trans (C10:1->C10:2), Mitochondrial
   FAD + Trans4Decenoyl Coenzyme A => FADH2 + Cis2Trans4Decadienoyl Coenzyme A  (mitochondria)
   Genes: ACADM
   Evidence: PMID 15337167

428. Fatty Acid Beta Oxidation Trans (C10:2->C10:1), Mitochondrial
   H+ + NADPH + Cis2Trans4Decadienoyl Coenzyme A => NADP+ + trans-3-decenoyl-CoA  (mitochondria)
   Genes: DECR1
   Evidence: PMID 7818482

429. Hydrolysis of Trans7, 10-Hexadecadienoylcoa to 7Z, 10Z-Hexadecadienoic Acid, EC 3.1.2.2
   H2O + Trans7,10-Hexadecadienoyl Coenzyme A => CoA + H+ + 7Z,10Z-Hexadecadienoic Acid  (mitochondria)
   Genes: ACOT7 or ACOT8 or ACOT13 or ACOT2
   Evidence: PMID 11755680 Closed in the default model.

430. Transport of Glutaryl Coenzyme A from Mitochondria into Cytosol
   glutaryl-CoA [mitochondria] <=> glutaryl-CoA [cytosol]
   Genes: DBI
   Evidence: PMID 20511713, 11859412, 16908521, 8001684

431. Transport of Isovaleryl Coenzyme A from Mitochondria into Cytosol
   isovaleryl-CoA [mitochondria] => isovaleryl-CoA [cytosol]
   Genes: DBI
   Evidence: PMID 20511713, 11859412, 16908521, 8001684
   MetaNetX MNXR100894

432. Uptake of Vaccenic Acid
   ATP [cytosol] + cis-vaccenic acid [extracellular] + CoA [cytosol] => AMP [cytosol] + PPi [cytosol] + 11-Octadecenoyl Coenzyme A [cytosol]
   Genes: SLC27A5 or SLC27A6 or SLC27A1 or SLC27A2 or SLC27A3 or SLC27A4
   Evidence: PMID 16868315, 17901542, 16357361, 17495600
   MetaNetX MNXR102151 Closed in the default model.

433. Transport of 3-Hydroxy-Octadecenoyl Carnitine into Extra Cellular Space
   3-Hydroxy-Octadecenoyl Carnitine [cytosol] => 3-Hydroxy-Octadecenoyl Carnitine [extracellular]
   Evidence: PMID 19720082 Closed in the default model.

434. Activation of Succinate
   ATP + CoA + succinate => AMP + PPi + succinyl-CoA  (cytosol)
   Evidence: PMID 16103133

435. Transport of Myristoyl Carnitine into Extra Cellular Space
   tetradecenoylcarnitine(5) [cytosol] => tetradecenoylcarnitine(5) [extracellular]
   Evidence: PMID 19720082
   MetaNetX MNXR104751 Closed in the default model.

436. Transport of Tetradecenoyl Carnitine into Extra Cellular Space
   Tetradecenoyl Carnitine [cytosol] => Tetradecenoyl Carnitine [extracellular]
   Evidence: PMID 19720082 Closed in the default model.

437. Acylcoa Hydrolase, Cis, Cis-11, 14-Eicosadienoyl Coenzyme A, EC 3.1.2.2
   (11Z,14Z)-eicosadienoyl-CoA + H2O => CoA + H+ + Cis,Cis-11,14-Eicosadienoic Acid  (cytosol)

438. Acylcoa Hydrolase, Cytosolic, EC 3.1.2.2
   H2O + hexanoyl-CoA => CoA + H+ + Hexanoate (N-C6:0)  (cytosol)
   MetaNetX MNXR99139 Closed in the default model.

439. Hydrolysis of Tetradecadienoyl Coenzyme A to Cis-5, 8-Tetradecadienoic Acid, EC 3.1.2.2
   H2O + Tetradecadienoyl Coenzyme A => CoA + H+ + Cia-5,8, Tetradecadienoic Acid  (cytosol) Closed in the default model.

440. Hydrolysis of Fatty Acyl Coenzyme A (14:1)
   H2O + Tetradecenoyl Coenzyme A (N-C14:1) => (9E)-tetradecenoic acid + CoA + H+  (cytosol)
   Genes: ACOT1 Closed in the default model.

441. Formation of Hexanoic Acid
   H2O + hexanoyl-CoA => CoA + H+ + hexanoic acid  (cytosol)
   Evidence: PMID 8371066 Closed in the default model.

442. Formation of 5-Hydroxy-Hexanoate
   H+ + hexanoic acid + NADPH + O2 => H2O + NADP+ + 5-Hydroxyhexanoic Acid  (cytosol)
   Evidence: PMID 8371066 Closed in the default model.

443. Formation of 7-Hydroxy-Octanoate
   H+ + NADPH + O2 + octanoic acid => H2O + NADP+ + 7-Hydroxy-Octanoate  (cytosol)
   Evidence: PMID 8799296, 2094705 Closed in the default model.

444. Formation of Ethylmalonyl Coa
   butyryl-CoA + CO2 => H+ + Ethylmalonyl Coenzyme A  (cytosol)
   Evidence: PMID 500826, 8283379, 22133302, 8725270 Closed in the default model.

445. Formation of Ethylmalonic Acid
   H2O + Ethylmalonyl Coenzyme A => CoA + H+ + Ethylmalonic Acid  (cytosol)
   Evidence: PMID 500826, 8283379, 22133302, 8725270 Closed in the default model.

446. Formation of Methyl-Succinyl Coa, EC 1.1.1.27
   Ethylmalonyl Coenzyme A => Methyl-Succinyl Coenzyme A  (cytosol)
   Evidence: PMID 8799296, 2094705 Closed in the default model.

447. Formation of Methyl-Succinate
   H2O + Methyl-Succinyl Coenzyme A => CoA + H+ + Methyl-Succinate  (cytosol)
   Evidence: PMID 8799296, 2094705 Closed in the default model.

448. Dehydrogenation of Heptadecanoyl Coa, EC 1.3.8.8
   FAD + heptadecanoyl-CoA => FADH2 + Trans-Delta-2-Heptadecanoyl Coenzyme A  (mitochondria)
   Genes: ACADL Closed in the default model.

449. Hydrolysis of Heptadecenoyl Coa, EC 3.1.2.2
   H2O + Trans-Delta-2-Heptadecanoyl Coenzyme A => CoA + H+ + Trans-Delta-2-Heptadecanoic Acid  (mitochondria)
   Genes: ACOT7 or ACOT8 or ACOT13 or ACOT2
   Evidence: PMID 11755680 Closed in the default model.

450. Hydrolysis of Trans, Cis, Cis-2, 11, 14-Eicosatrienoyl Coenzyme A to Trans, Cis, Cis-2, 11, 14-Eicosatrienoic Acid, EC 3.1.2.2
   H2O + trans,cis,cis-2,11,14-eicosatrienoyl-CoA => CoA + H+ + Trans,Cis,Cis-2,11,14-Eicosatrienoic Acid  (cytosol)
   Genes: ACOT7 or ACOT13 or ACOT11 or ACOT1
   Evidence: PMID 11755680 Closed in the default model.

451. Electron Transfer Flavoprotein
   FADH2 + Electron Transfer Flavoprotein Oxidized => FAD + Electron Transfer Flavoprotein Reduced  (mitochondria)
   Genes: ETFB and ETFA
   Evidence: PMID 3170610, 7601336
   MetaNetX MNXR97965

452. Electron Transfer Flavoprotein-Ubiquinone Oxidoreductase, EC 1.5.5.1
   ubiquinone + Electron Transfer Flavoprotein Reduced => ubiquinol + Electron Transfer Flavoprotein Oxidized  (mitochondria)
   Genes: ETFDH
   Evidence: PMID 10444348, 12049629
   MetaNetX MNXR97966

453. Peroxisomal Acyl Coenzyme A Thioesterase
   H2O + phytanoyl-CoA => CoA + H+ + Phytanate  (peroxisome)
   Genes: ACOT2
   Evidence: PMID 10944470
   MetaNetX MNXR103328

454. Fatty Acid Activation (C16Br), Peroxisomal
   ATP + CoA + Phytanate => AMP + phytanoyl-CoA + PPi  (peroxisome)
   Genes: SLC27A2
   Evidence: PMID 11591435
   MetaNetX MNXR99186

Boundary reactions, extracellular, both ways: Cis,Cis-11,14-Eicosadienoic Acid.